KBase model GCF_000816085.1: Fatty acid biosynthesis
Organism: Staphylococcus hyicus
29 reactions and 13 genes.
The model file names no subsystems; reactions are grouped by the subsystem or pathway that their identifiers have in BiGG, VMH, KEGG or MetaCyc, so a group may be only a fragment of its pathway.

- ATP + H2CO3 + Holo-[carboxylase] ⇌ ADP + Phosphate + H+ + Carboxybiotin-carboxyl-carrier protein in the cytosol. biotin-carboxyl-carrier-protein:carbon-dioxide ligase (ADP-forming) (EC 6.3.4.14), encoded by accC [SHYC_RS06740] and accB [SHYC_RS06735] and SHYC_RS06330 and SHYC_RS07040.
- NADH + 2 H+ + (2E)-Dodecenoyl-[acp] → NAD + Dodecanoyl-ACP in the cytosol. Dodecanoyl-[acyl-carrier protein]:malonyl-CoA C-acyltransferase(decarboxylating, oxoacyl- and enoyl-reducing) (EC 1.3.1.9, 2.3.1.86), encoded by fabI [SHYC_RS09050].
- Dodecanoyl-ACP + Malonyl-acyl-carrierprotein- → CO2 + 3-oxotetradecanoyl-acp + ACP in the cytosol. dodecanoyl-[acyl-carrier-protein]:malonyl-[acyl-carrier-protein] C-acyltransferase (decarboxylating) (EC 2.3.1.179, 2.3.1.180, 2.3.1.41), encoded by SHYC_RS09160 and fabF [SHYC_RS09155].
- NADP + HMA ⇌ NADPH + 3-oxotetradecanoyl-acp in the cytosol. (3R)-3-Hydroxytetradecanoyl-[acyl-carrier-protein]:NADP+ oxidoreductase (EC 1.1.1.100, 2.3.1.85, 2.3.1.86), encoded by fabG [SHYC_RS00390] and SHYC_RS01230 and fabG [SHYC_RS08035].
- CoA + H+ + hexadecanoyl-acp ⇌ Palmitoyl-CoA + ACP in the cytosol. [Acyl-carrier-protein] acetyltransferase, encoded by fabD [SHYC_RS08040].
- H+ + Malonyl-CoA + ACP ⇌ CoA + Malonyl-acyl-carrierprotein- in the cytosol. Malonyl-CoA:[acyl-carrier-protein] S-malonyltransferase (EC 2.3.1.39, 2.3.1.85, 2.3.1.86), encoded by fabD [SHYC_RS08040].
- Butyryl-ACP + Malonyl-acyl-carrierprotein- → CO2 + 3-Oxohexanoyl-[acp] + ACP in the cytosol. butyryl-[acyl-carrier protein]:malonyl-[acyl-carrier-protein] C-acyltransferase (decarboxylating) (EC 2.3.1.179, 2.3.1.180, 2.3.1.41), encoded by fabF [SHYC_RS09155] and SHYC_RS09160.
- NADP + D-3-Hydroxyhexanoyl-[acp] ⇌ NADPH + 3-Oxohexanoyl-[acp] in the cytosol. (3R)-3-Hydroxyhexanoyl-[acyl-carrier-protein]:NADP+ oxidoreductase (EC 1.1.1.100, 2.3.1.85, 2.3.1.86), encoded by fabG [SHYC_RS00390] and SHYC_RS01230 and fabG [SHYC_RS08035].
- Acetyl-CoA + ACP ⇌ CoA + Acetyl-ACP in the cytosol. acetyl-CoA:[acyl-carrier-protein] S-acetyltransferase (EC 2.3.1.179, 2.3.1.180, 2.3.1.38), encoded by fabF [SHYC_RS09155] and SHYC_RS09160.
- Malonyl-acyl-carrierprotein- + Acetyl-ACP → CO2 + Acetoacetyl-ACP + ACP in the cytosol. Acyl-[acyl-carrier-protein]:malonyl-[acyl-carrier-protein] C-acyltransferase (decarboxylating) (EC 2.3.1.179, 2.3.1.180, 2.3.1.41), encoded by fabF [SHYC_RS09155] and SHYC_RS09160.
- NADP + (R)-3-Hydroxybutanoyl-[acyl-carrier protein] ⇌ NADPH + Acetoacetyl-ACP in the cytosol. (3R)-3-Hydroxybutanoyl-[acyl-carrier protein]:NADP+ oxidoreductase (EC 1.1.1.100, 2.3.1.85, 2.3.1.86), encoded by fabG [SHYC_RS00390] and SHYC_RS01230 and fabG [SHYC_RS08035].
- H+ + Hexanoyl-ACP + Malonyl-acyl-carrierprotein- → CO2 + 3-oxooctanoyl-acp + ACP in the cytosol. hexanoyl-[acyl-carrier protein]:malonyl-[acyl-carrier-protein] C-acyltransferase (decarboxylating) (EC 2.3.1.179, 2.3.1.180, 2.3.1.41), encoded by SHYC_RS09160 and fabF [SHYC_RS09155].
- NADP + (R)-3-Hydroxyoctanoyl-[acyl-carrier protein] ⇌ NADPH + H+ + 3-oxooctanoyl-acp in the cytosol. (3R)-3-Hydroxyoctanoyl-[acyl-carrier-protein]:NADP+ oxidoreductase (EC 1.1.1.100, 2.3.1.85, 2.3.1.86), encoded by fabG [SHYC_RS00390] and SHYC_RS01230 and fabG [SHYC_RS08035].
- Decanoyl-ACP + Malonyl-acyl-carrierprotein- → CO2 + 3-oxododecanoyl-acp + ACP in the cytosol. Decanoyl-[acyl-carrier protein]:malonyl-[acyl-carrier-protein] C-acyltransferase (decarboxylating) (EC 2.3.1.179, 2.3.1.180, 2.3.1.41), encoded by fabF [SHYC_RS09155] and SHYC_RS09160.
- NADP + D-3-Hydroxydodecanoyl-[acp] ⇌ NADPH + 3-oxododecanoyl-acp in the cytosol. (3R)-3-Hydroxydodecanoyl-[acyl-carrier-protein]:NADP+ oxidoreductase (EC 1.1.1.100, 2.3.1.85, 2.3.1.86), encoded by fabG [SHYC_RS00390] and SHYC_RS01230 and fabG [SHYC_RS08035].
- Myristoyl-ACP + Malonyl-acyl-carrierprotein- → CO2 + 3-oxohexadecanoyl-acp + ACP in the cytosol. Tetradecanoyl-[acyl-carrier protein]:malonyl-[acyl-carrier-protein] C-acyltransferase (decarboxylating) (EC 2.3.1.179, 2.3.1.180, 2.3.1.41), encoded by SHYC_RS09160 and fabF [SHYC_RS09155].
- NADP + R-3-hydroxypalmitoyl-acyl-carrierprotein- ⇌ NADPH + 3-oxohexadecanoyl-acp in the cytosol. (3R)-3-Hydroxypalmitoyl-[acyl-carrier-protein]:NADP+ oxidoreductase (EC 1.1.1.100, 2.3.1.85, 2.3.1.86), encoded by fabG [SHYC_RS00390] and SHYC_RS01230 and fabG [SHYC_RS08035].
- Octanoyl-ACP + Malonyl-acyl-carrierprotein- → CO2 + 3-oxodecanoyl-acp + ACP in the cytosol. Octanoyl-[acyl-carrier protein]:malonyl-[acyl-carrier-protein] C-acyltransferase (decarboxylating) (EC 2.3.1.179, 2.3.1.180, 2.3.1.41), encoded by fabF [SHYC_RS09155] and SHYC_RS09160.
- NADP + (R)-3-Hydroxydecanoyl-[acyl-carrier protein] ⇌ NADPH + H+ + 3-oxodecanoyl-acp in the cytosol. (3R)-3-Hydroxydecanoyl-[acyl-carrier-protein]:NADP+ oxidoreductase (EC 1.1.1.100, 2.3.1.85, 2.3.1.86), encoded by fabG [SHYC_RS00390] and SHYC_RS01230 and fabG [SHYC_RS08035].
- NADH + 2 H+ + (2E)-Decenoyl-[acp] → NAD + Decanoyl-ACP in the cytosol. Decanoyl-[acyl-carrier protein]:malonyl-CoA C-acyltransferase(decarboxylating, oxoacyl- and enoyl-reducing) (EC 1.3.1.9, 2.3.1.86), encoded by fabI [SHYC_RS09050].
- NADH + 2 H+ + But-2-enoyl-[acyl-carrier protein] → NAD + Butyryl-ACP in the cytosol. Butyryl-[acyl-carrier protein]:malonyl-CoA C-acyltransferase(decarboxylating, oxoacyl- and enoyl-reducing) (EC 1.3.1.9, 2.3.1.86), encoded by fabI [SHYC_RS09050].
- NADH + H+ + (2E)-Octadecenoyl-[acp] ⇌ NAD + Stearoyl-[acyl-carrier protein] in the cytosol. rxn07579 (EC 1.3.1.-, 1.3.1.9), encoded by fabI [SHYC_RS09050].
- ATP + CoA + hexadecenoate → PPi + AMP + Hexadecenoyl-CoA in the cytosol. fatty-acid--CoA ligase (hexadecenoate), peroxisomal, encoded by SHYC_RS10525 and fadD [SHYC_RS01110].
- NADH + H+ + (2E)-Octenoyl-[acp] → NAD + Octanoyl-ACP in the cytosol. Octanoyl-[acyl-carrier protein]:malonyl-CoA C-acyltransferase(decarboxylating, oxoacyl- and enoyl-reducing) (EC 1.3.1.9, 2.3.1.86), encoded by fabI [SHYC_RS09050].
- ATP + CoA + Palmitate → PPi + AMP + H+ + Palmitoyl-CoA in the cytosol. Palmitate:CoA ligase (AMP-forming) (EC 6.2.1.3), encoded by SHYC_RS10525 and fadD [SHYC_RS01110].
- ATP + Acetyl-CoA + H2CO3 ⇌ ADP + Phosphate + H+ + Malonyl-CoA in the cytosol. Acetyl-CoA:carbon-dioxide ligase (ADP-forming) (EC 6.4.1.2), encoded by SHYC_RS06335.
- NADH + H+ + (2E)-Hexadecenoyl-[acp] → NAD + hexadecanoyl-acp in the cytosol. Hexadecanoyl-[acyl-carrier protein]:malonyl-CoA C-acyltransferase(decarboxylating, oxoacyl- and enoyl-reducing) (EC 1.3.1.9, 2.3.1.86), encoded by fabI [SHYC_RS09050].
- NADH + 2 H+ + (2E)-Tetradecenoyl-[acp] → NAD + Myristoyl-ACP in the cytosol. Tetradecanoyl-[acyl-carrier protein]:malonyl-CoA C-acyltransferase(decarboxylating, oxoacyl- and enoyl-reducing) (EC 1.3.1.9, 2.3.1.86), encoded by fabI [SHYC_RS09050].
- NADH + H+ + (2E)-Hexenoyl-[acp] → NAD + Hexanoyl-ACP in the cytosol. Hexanoyl-[acyl-carrier protein]:malonyl-CoA C-acyltransferase(decarboxylating, oxoacyl- and enoyl-reducing) (EC 1.3.1.9, 2.3.1.86), encoded by fabI [SHYC_RS09050].

Genes: fabF, SHYC_RS09160, accC, accB, SHYC_RS06330, SHYC_RS07040, fabI, fabD, fabG, SHYC_RS01230, SHYC_RS10525, fadD, SHYC_RS06335